Model Exported from COBRA Toolbox (hongzhonglu/yeast_GEM_multi_omics_analysis): Fatty acid biosynthesis
Organism: Saccharomyces cerevisiae S288C
27 reactions and 12 genes.

1. acetyl-CoA ACP transacylase
   acetyl-CoA + ACP1 <-> acetyl-ACP + CoA  (cytoplasm)
   Genes: ACP1 [YKL192C]

2. acetyl-CoA carboxylase, reaction
   acetyl-CoA + ATP + bicarbonate -> ADP + H+ + malonyl-CoA + phosphate  (cytoplasm)
   Genes: BPL1 [YDL141W] and ACC1 [YNR016C]

3. fatty-acyl-CoA synthase (n-C16:0CoA)
   acetyl-CoA + 21 H+ + 7 malonyl-CoA + 14 NADPH -> 7 CO2 + 7 CoA + 7 H2O + 14 NADP(+) + palmitoyl-CoA  (cytoplasm)
   Genes: FAS1 [YKL182W] and FAS2 [YPL231W]

4. fatty-acyl-CoA synthase (n-C18:0CoA)
   acetyl-CoA + 24 H+ + 8 malonyl-CoA + 16 NADPH -> 8 CO2 + 8 CoA + 8 H2O + 16 NADP(+) + stearoyl-CoA  (cytoplasm)
   Genes: FAS1 [YKL182W] and FAS2 [YPL231W]

5. malonyl-CoA-ACP transacylase
   malonyl-CoA + ACP1 <-> carboxyacetyl-ACP + CoA  (cytoplasm)
   Genes: ACP1 [YKL192C] and MCT1 [YOR221C]

6. 3-hydroxyacyl-thioester dehydratase (trans-but-2-enoyl-ACP)
   3-hydroxybutanoyl-ACP <-> H2O + trans-but-2-enoyl-ACP  (cytoplasm)
   Genes: HTD2 [YHR067W]

7. 3-hydroxyacyl-thioester dehydratase (trans-hex-2-enoyl-ACP)
   3-hydroxyhexanoyl-ACP <-> H2O + trans-hex-2-enoyl-ACP  (cytoplasm)
   Genes: HTD2 [YHR067W]

8. 3-hydroxyacyl-thioester dehydratase (trans-oct-2-enoyl-ACP)
   3-hydroxyoctanoyl-ACP <-> H2O + trans-oct-2-enoyl-ACP  (cytoplasm)
   Genes: HTD2 [YHR067W]
   Note: MetaNetX ID curated (PR #220)

9. fatty-acid--CoA ligase (dodecanoate), ER membrane
   CoA + ATP + laurate <-> lauroyl-CoA + AMP + diphosphate  (cytoplasm)
   Genes: FAA1 [YOR317W]

10. fatty-acid--CoA ligase (tetradecanoate), ER membrane
   CoA + ATP + myristate <-> myristoyl-CoA + AMP + diphosphate  (cytoplasm)
   Genes: FAA4 [YMR246W] or FAA1 [YOR317W]

11. fatty-acid--CoA ligase (hexadecanoate), ER membrane
   CoA + ATP + palmitate <-> palmitoyl-CoA + AMP + diphosphate  (cytoplasm)
   Genes: FAA4 [YMR246W] or FAA1 [YOR317W]

12. fatty-acid--CoA ligase (hexadecenoate), ER membrane
   CoA + ATP + palmitoleate <-> palmitoleoyl-CoA(4-) + AMP + diphosphate  (cytoplasm)
   Genes: FAA4 [YMR246W] or FAA1 [YOR317W]

13. fatty-acid--CoA ligase (octadecanoate), ER membrane
   CoA + ATP + stearate <-> stearoyl-CoA + AMP + diphosphate  (cytoplasm)
   Genes: FAA4 [YMR246W] or FAA1 [YOR317W]

14. fatty-acid--CoA ligase (octadecenoate), ER membrane
   CoA + ATP + oleate <-> oleoyl-CoA + AMP + diphosphate  (cytoplasm)
   Genes: FAA4 [YMR246W] or FAA1 [YOR317W]

15. fatty-acid--CoA ligase (dodecanoate), lipid particle
   CoA + ATP + laurate <-> diphosphate + AMP + lauroyl-CoA  (cytoplasm)
   Genes: FAA1 [YOR317W]

16. fatty-acid--CoA ligase (tetradecanoate), lipid particle
   CoA + ATP + myristate <-> diphosphate + AMP + myristoyl-CoA  (cytoplasm)
   Genes: FAA4 [YMR246W] or FAA1 [YOR317W]

17. fatty-acid--CoA ligase (hexadecanoate), lipid particle
   CoA + ATP + palmitate <-> diphosphate + AMP + palmitoyl-CoA  (cytoplasm)
   Genes: FAA4 [YMR246W] or FAA1 [YOR317W]

18. fatty-acid--CoA ligase (hexadecenoate), lipid particle
   CoA + ATP + palmitoleate <-> diphosphate + AMP + palmitoleoyl-CoA(4-)  (cytoplasm)
   Genes: FAA4 [YMR246W] or FAA1 [YOR317W]

19. fatty-acid--CoA ligase (octadecanoate), lipid particle
   CoA + ATP + stearate <-> diphosphate + AMP + stearoyl-CoA  (cytoplasm)
   Genes: FAA4 [YMR246W] or FAA1 [YOR317W]

20. fatty-acid--CoA ligase (octadecenoate), lipid particle
   CoA + ATP + oleate <-> diphosphate + AMP + oleoyl-CoA  (cytoplasm)
   Genes: FAA4 [YMR246W] or FAA1 [YOR317W]

21. fatty-acid--CoA ligase (behenate), ER membrane
   CoA + ATP + behenate <-> docosanoyl-CoA + AMP + diphosphate  (cytoplasm)
   Genes: FAT1 [YBR041W]

22. fatty-acid--CoA ligase (lignoceric acid), ER membrane
   CoA + ATP + lignoceric acid <-> tetracosanoyl-CoA + AMP + diphosphate  (cytoplasm)
   Genes: FAT1 [YBR041W]

23. fatty-acid--CoA ligase (cerotic acid), ER membrane
   CoA + ATP + cerotic acid <-> hexacosanoyl-CoA + AMP + diphosphate  (cytoplasm)
   Genes: FAT1 [YBR041W]

24. fatty-acid--CoA ligase (behenate), lipid particle
   CoA + ATP + behenate <-> diphosphate + AMP + docosanoyl-CoA  (cytoplasm)
   Genes: FAT1 [YBR041W]

25. fatty-acid--CoA ligase (lignoceric acid), lipid particle
   CoA + ATP + lignoceric acid <-> diphosphate + AMP + tetracosanoyl-CoA  (cytoplasm)
   Genes: FAT1 [YBR041W]

26. fatty-acid--CoA ligase (cerotic acid), lipid particle
   CoA + ATP + cerotic acid <-> diphosphate + AMP + hexacosanoyl-CoA  (cytoplasm)
   Genes: FAT1 [YBR041W]

27. long-chain-fatty-acid---CoA ligase
   ATP + CoA + (9Z,12Z)-octadecadienoate -> AMP + diphosphate + trans-2,cis-9-octadecadienoyl-CoA  (cytoplasm)
   Genes: FAA1 [YOR317W] or FAA2 [YER015W] or FAA4 [YMR246W] or FAA3 [YIL009W]
   Note: metabolites observed in metabolomics data (PR #156)

Genes: ACP1, BPL1, ACC1, MCT1, FAS1, FAS2, HTD2, FAA1, FAA4, FAT1, FAA2, FAA3